# Cardiolipin Biosynthesis CL(18:1(9Z)/22:5(4Z,7Z,10Z,13Z,16Z)/22:5(4Z,7Z,10Z,13Z,16Z)/18:1(11Z)) (SMP0094648, PW095669)

Organism: Rattus norvegicus
Category: Metabolic

## Summary
Cardiolipin (CL) is an important component of the inner mitochondrial membrane where it constitutes about 20% of the total lipid composition. It is essential for the optimal function of numerous enzymes that are involved in mitochondrial energy metabolism (Wikipedia). Cardiolipin biosynthesis occurs mainly in the mitochondria, but there also exists an alternative synthesis route for CDP-diacylglycerol that takes place in the endoplasmic reticulum. This second route may supplement this pathway. All membrane-localized enzymes are coloured dark green in the image. First, dihydroxyacetone phosphate (or glycerone phosphate) from glycolysis is used by the cytosolic enzyme glycerol-3-phosphate dehydrogenase [NAD(+)] to synthesize sn-glycerol 3-phosphate. Second, the mitochondrial outer membrane enzyme glycerol-3-phosphate acyltransferase esterifies an acyl-group to the sn-1 position of sn-glycerol 3-phosphate to form 1-acyl-sn-glycerol 3-phosphate (lysophosphatidic acid or LPA). Third, the enzyme 1-acyl-sn-glycerol-3-phosphate acyltransferase converts LPA into phosphatidic acid (PA or 1,2-diacyl-sn-glycerol 3-phosphate) by esterifying an acyl-group to the sn-2 position of the glycerol backbone. PA is then transferred to the inner mitochondrial membrane to continue cardiolipin synthesis. Fourth, magnesium-dependent phosphatidate cytidylyltransferase catalyzes the conversion of PA into CDP-diacylglycerol. Fifth, CDP-diacylglycerol--glycerol-3-phosphate 3-phosphatidyltransferase synthesizes phosphatidylglycerophosphate (PGP). Sixth, phosphatidylglycerophosphatase and protein-tyrosine phosphatase dephosphorylates PGP to form phosphatidylglycerol (PG). Last, cardiolipin synthase catalyzes the synthesis of cardiolipin by transferring a phosphatidyl group from a second CDP-diacylglycerol to PG. It requires a divalent metal cation cofactor.

## Reactions and transport
1. NADH + Dihydroxyacetone phosphate + Hydrogen Ion => NAD + Glycerol 3-phosphate; enzyme: Glycerol-3-phosphate dehydrogenase [NAD(+)], cytoplasmic (Gpd1l)
2. Oleoyl-CoA + Glycerol 3-phosphate => Coenzyme A + LPA(18:1(9Z)/0:0); enzyme: Glycerol-3-phosphate acyltransferase 2, mitochondrial (Gpat2)
3. Osbondoyl-CoA + LPA(18:1(9Z)/0:0) => Coenzyme A + PA(18:1(9Z)/22:5(4Z,7Z,10Z,13Z,16Z)); enzyme: 1-acylglycerol-3-phosphate O-acyltransferase 1
4. Transport: PA(18:1(9Z)/22:5(4Z,7Z,10Z,13Z,16Z)) [Mitochondrial Outer Membrane] => PA(18:1(9Z)/22:5(4Z,7Z,10Z,13Z,16Z)) [Mitochondrial Inner Membrane]
5. Cytidine triphosphate + PA(18:1(9Z)/22:5(4Z,7Z,10Z,13Z,16Z)) => CDP-DG(18:1(9Z)/22:5(4Z,7Z,10Z,13Z,16Z)) + Pyrophosphate; enzyme: Phosphatidate cytidylyltransferase (Cds2); EC 2.7.7.41
6. CDP-DG(18:1(9Z)/22:5(4Z,7Z,10Z,13Z,16Z)) + Glycerol 3-phosphate => Cytidine monophosphate + PGP(18:1(9Z)/22:5(4Z,7Z,10Z,13Z,16Z)); enzyme: CDP-diacylglycerol--glycerol-3-phosphate 3-phosphatidyltransferase (Pgs1); EC 2.7.8.5
7. Water + PGP(18:1(9Z)/22:5(4Z,7Z,10Z,13Z,16Z)) => PG(18:1(9Z)/22:5(4Z,7Z,10Z,13Z,16Z)) + Phosphate; enzyme: Phosphatidylglycerophosphatase and protein-tyrosine phosphatase 1 (Ptpmt1)
8. CDP-DG(22:5(4Z,7Z,10Z,13Z,16Z)/18:1(11Z)) + PG(18:1(9Z)/22:5(4Z,7Z,10Z,13Z,16Z)) => Cytidine monophosphate + CL(18:1(9Z)/22:5(4Z,7Z,10Z,13Z,16Z)/22:5(4Z,7Z,10Z,13Z,16Z)/18:1(11Z)); enzyme: Cardiolipin synthase (CMP-forming) (Crls1)

## Linked pathways
Glycolysis via Dihydroxyacetone phosphate

## Proteins
Phosphatidate cytidylyltransferase (Cds2, G3V8W2); Phosphatidylglycerophosphatase and protein-tyrosine phosphatase 1 (Ptpmt1, G3V7B6); CDP-diacylglycerol--glycerol-3-phosphate 3-phosphatidyltransferase (Pgs1, D4A5W8); Cardiolipin synthase (CMP-forming) (Crls1, Q5U2V5); Glycerol-3-phosphate dehydrogenase [NAD(+)] (Gpd1l, D3ZAP9); Glycerol-3-phosphate acyltransferase 2, mitochondrial (Gpat2, D3ZI76); 1-acylglycerol-3-phosphate O-acyltransferase 1

## Metabolites
CDP-DG(18:1(9Z)/22:5(4Z,7Z,10Z,13Z,16Z)); CDP-DG(22:5(4Z,7Z,10Z,13Z,16Z)/18:1(11Z)); CL(18:1(9Z)/22:5(4Z,7Z,10Z,13Z,16Z)/22:5(4Z,7Z,10Z,13Z,16Z)/18:1(11Z)); Coenzyme A; Cytidine monophosphate; Cytidine triphosphate; Dihydroxyacetone phosphate; Glycerol 3-phosphate; Hydrogen Ion; LPA(18:1(9Z)/0:0); NAD; NADH; Oleoyl-CoA; Osbondoyl-CoA; PA(18:1(9Z)/22:5(4Z,7Z,10Z,13Z,16Z)); PG(18:1(9Z)/22:5(4Z,7Z,10Z,13Z,16Z)); PGP(18:1(9Z)/22:5(4Z,7Z,10Z,13Z,16Z)); Phosphate; Pyrophosphate; Water